Zeatin biosynthesis in Propionibacterium avidum 44067
Subsystem of Path2Models BMID000000142322, a genome-scale metabolic model of Propionibacterium avidum 44067. It holds 1 reaction and 1 gene.
The model assigns no subsystems; reactions are grouped by the KEGG pathway of their KEGG reaction, so a group may be only a fragment of its pathway. Arrows are two-way because the pipeline did not curate directions.

1. delta2-isopentenyl-diphosphate:tRNA isopentenyltransferase (MNXR59223_i), EC 2.5.1.75, 2.5.1.8
   Dimethylallyl diphosphate + polynucleotide ⇌ diphosphate(3-) + tRNA containing 6-isopentenyladenosine  (intracellular)
   Genes: miaA [PALO_05960]